Galactose metabolism in Fusobacterium hwasookii ChDC F300
Subsystem of 1307444.5 (emmamglass/PATHGENN), a genome-scale metabolic model of Fusobacterium hwasookii ChDC F300. It holds 7 reactions and 4 genes.
The model file names no subsystems; reactions are grouped by the subsystem or pathway that their identifiers have in BiGG, VMH, KEGG or MetaCyc, so a group may be only a fragment of its pathway.
Identifiers like fhw:RN87_02310 are KEGG genes, often of other species, which seem to stand in for this genome's matching genes.

- UDP-glucose <-> UDP-galactose in the cytosol. 4-epimerase (EC 5.1.3.2), encoded by fhw:RN87_02310.
- UDP-glucose + D-Galactose 1-phosphate <-> UDP-galactose + Glucose-1-phosphate in the cytosol. UDPglucose:alpha-D-galactose-1-phosphate uridylyltransferase (EC 2.7.7.12), encoded by fhw:RN87_02315.
- Galactose + ATP <-> D-Galactose 1-phosphate + ADP + H+ in the cytosol. ATP:D-galactose 1-phosphotransferase (EC 2.7.1.6), encoded by fhw:RN87_02320.
- D-Tagatose 6-phosphate + CTP <-> D-Tagatose 1,6-biphosphate + H+ + CDP in the cytosol. CTP:D-Tagatose 6-phosphate 1-phosphotransferase (EC 2.7.1.11), encoded by fhw:RN87_05115.
- ITP + D-Tagatose 6-phosphate <-> IDP + H+ + D-Tagatose 1,6-biphosphate in the cytosol. ITP:D-Tagatose 6-phosphate 1-phosphotransferase (EC 2.7.1.11), encoded by fhw:RN87_05115.
- UTP + D-Tagatose 6-phosphate <-> UDP + H+ + D-Tagatose 1,6-biphosphate in the cytosol. UTP:D-Tagatose 6-phosphate 1-phosphotransferase (EC 2.7.1.11), encoded by fhw:RN87_05115.
- ATP + D-Tagatose 6-phosphate <-> ADP + H+ + D-Tagatose 1,6-biphosphate in the cytosol. ATP:D-tagatose-6-phosphate 1-phosphotransferase (EC 2.7.1.11, 2.7.1.144, 2.7.1.56), encoded by fhw:RN87_05115.

Genes: fhw:RN87_02310, fhw:RN87_02320, fhw:RN87_02315, fhw:RN87_05115